Ribosome - Wolbachia endosymbiont of Cruorifilaria tuberocauda
KEGG pathway wet03010
Organism: Wolbachia endosymbiont of Cruorifilaria tuberocauda (Prokaryotes > Bacteria > Alphaproteobacteria > Wolbachia)
Genes are placed on KEGG's reference pathway by orthology. The organism may not use every step.
Class: Genetic Information Processing > Translation

Genes:
GOY13_01475: 16S ribosomal RNA [K01977]
GOY13_03435: 23S ribosomal RNA [K01980]
rrf (GOY13_03430): 5S ribosomal RNA [K01985]
GOY13_00775: 30S ribosomal protein S1 [K02945]
rpsB (GOY13_01525): 30S ribosomal protein S2 [K02967]
rpsC (GOY13_01350): 30S ribosomal protein S3 [K02982]
rpsD (GOY13_02460): 30S ribosomal protein S4 [K02986]
rpsE (GOY13_01405): 30S ribosomal protein S5 [K02988]
GOY13_02270: 30S ribosomal protein S6 [K02990]
rpsG (GOY13_03075): 30S ribosomal protein S7 [K02992]
rpsH (GOY13_01390): 30S ribosomal protein S8 [K02994]
rpsI (GOY13_03260): 30S ribosomal protein S9 [K02996]
rpsJ (GOY13_01315): 30S ribosomal protein S10 [K02946]
rpsK (GOY13_01430): 30S ribosomal protein S11 [K02948]
GOY13_03080: 30S ribosomal protein S12 [K02950]
rpsM (GOY13_01425): 30S ribosomal protein S13 [K02952]
rpsN (GOY13_01385): 30S ribosomal protein S14 [K02954]
rpsO (GOY13_02720): 30S ribosomal protein S15 [K02956]
rpsP (GOY13_01005): 30S ribosomal protein S16 [K02959]
rpsQ (GOY13_01365): 30S ribosomal protein S17 [K02961]
rpsR (GOY13_02265): 30S ribosomal protein S18 [K02963]
rpsS (GOY13_01340): 30S ribosomal protein S19 [K02965]
rpsT (GOY13_02345): 30S ribosomal protein S20 [K02968]
GOY13_03040: 50S ribosomal protein L1 [K02863]
rplB (GOY13_01335): 50S ribosomal protein L2 [K02886]
rplC (GOY13_01320): 50S ribosomal protein L3 [K02906]
rplD (GOY13_01325): 50S ribosomal protein L4 [K02926]
rplE (GOY13_01380): 50S ribosomal protein L5 [K02931]
rplF (GOY13_01395): 50S ribosomal protein L6 [K02933]
GOY13_02260: 50S ribosomal protein L9 [K02939]
GOY13_03035: 50S ribosomal protein L10 [K02864]
GOY13_03045: 50S ribosomal protein L11 [K02867]
rplL (GOY13_03030): 50S ribosomal protein L7/L12 [K02935]
rplM (GOY13_03255): 50S ribosomal protein L13 [K02871]
rplN (GOY13_01370): 50S ribosomal protein L14 [K02874]
GOY13_01410: 50S ribosomal protein L15 [K02876]
rplP (GOY13_01355): 50S ribosomal protein L16 [K02878]
rplQ (GOY13_01440): 50S ribosomal protein L17 [K02879]
GOY13_01400: 50S ribosomal protein L18 [K02881]
rplS (GOY13_00585): 50S ribosomal protein L19 [K02884]
rplT (GOY13_01280): 50S ribosomal protein L20 [K02887]
rplU (GOY13_02220): 50S ribosomal protein L21 [K02888]
rplV (GOY13_01345): 50S ribosomal protein L22 [K02890]
GOY13_01330: 50S ribosomal protein L23 [K02892]
GOY13_01375: 50S ribosomal protein L24 [K02895]
GOY13_01250: 50S ribosomal protein L25/general stress protein Ctc [K02897]
rpmA (GOY13_02215): 50S ribosomal protein L27 [K02899]
rpmB (GOY13_02440): 50S ribosomal protein L28 [K02902]
GOY13_01360: 50S ribosomal protein L29 [K02904]
rpmE (GOY13_00650): 50S ribosomal protein L31 [K02909]
rpmF (GOY13_02795): 50S ribosomal protein L32 [K02911]
rpmG (GOY13_02240): 50S ribosomal protein L33 [K02913]
rpmH (GOY13_03415): 50S ribosomal protein L34 [K02914]
rpmI (GOY13_01275): 50S ribosomal protein L35 [K02916]
rpmJ (GOY13_02850): 50S ribosomal protein L36 [K02919]
